One subsystem of EMBL GEMs Corynebacterium halotolerans 307 CHAL, a genome-scale metabolic model of Corynebacterium halotolerans 307 CHAL: 3 reactions and 2 genes.
The model file names no subsystems; reactions are grouped by the subsystem or pathway that their identifiers have in BiGG, VMH, KEGG or MetaCyc, so a group may be only a fragment of its pathway.

1. Succinyl:benzoate CoA transferase
   4 H+ + Succinyl-CoA + Benzoate <=> Succinate + Benzoyl-CoA  (cytosol)
   Genes: WP_048742520.1

2. Succinyl:4-hydroxybenzoate CoA transferase
   4-Hydroxybenzoate + Succinyl-CoA <=> Succinate + 4 hydroxybenoyl CoA  (cytosol)
   Genes: WP_048742520.1

3. VNDH 2, EC 1.2.1.64
   H2O + Nicotinamide adenine dinucleotide + 4-Hydroxybenzaldehyde => 4-Hydroxybenzoate + 2 H+ + Nicotinamide adenine dinucleotide - reduced  (cytosol)
   Genes: WP_048741781.1

Genes: WP_048742520.1, WP_048741781.1

Subsystem: Aromatic Compound degradation